Butanoate metabolism in an organism or community that the file does not name
Subsystem of SRR9275513.asm1 (Gibbons-Lab/2021_microbiome_course_data), a genome-scale metabolic model of an organism or community that the file does not name. It holds 11 reactions and 14 genes.
The model file names no subsystems; reactions are grouped by the subsystem or pathway that their identifiers have in BiGG, VMH, KEGG or MetaCyc, so a group may be only a fragment of its pathway.

1. AAAN
   Acetaldehyde + Acetyl-CoA + H+ + NADH <-> S-acetoin + CoA + NAD+  (cytosol)
   Genes: k141_82_57

2. Alcohol dehydrogenase (butanol) NADP depnedent, EC 1.1.1.-, 1.1.1.1, 1.1.1.188, 1.1.1.2, 1.1.1.21
   Butanol + NADP+ -> Butanal + H+ + NADPH  (cytosol)
   Genes: k141_161_16 or k141_164_15

3. Butanol synthase, EC 1.1.1.-
   Butanal + H+ + NADH <-> 1-Butanol + NAD+  (cytosol)
   Genes: k141_109_17 or k141_11_21 or k141_161_16 or k141_164_15 or k141_82_11

4. Butanol synthase (NADPH), EC 1.1.1.-, 1.1.1.1, 1.1.1.188, 1.1.1.2, 1.1.1.21
   Butanal + H+ + NADPH -> 1-Butanol + NADP+  (cytosol)
   Genes: k141_159_22 or k141_161_16

5. 3-HYDROXYBUTYRATE-DEHYDROGENASE-RXN, EC 1.1.1.30
   (R)-3-Hydroxybutanoate + NAD+ <-> Acetoacetate + H+ + NADH  (cytosol)
   Genes: k141_109_24 or k141_51_68

6. BNOCA
   Butanoyl-CoA + H+ + NADPH -> Butanal + CoA + NADP+  (cytosol)
   Genes: k141_161_16 or k141_164_15

7. Butyryl-coA reductase (NADH), EC 1.2.1.10, 1.2.1.57, 1.2.1.87
   Butanoyl-CoA + H+ + NADH -> Butanal + CoA + NAD+  (cytosol)
   Genes: k141_161_16 or k141_164_15

8. R R  butanediol dehydrogenase, EC 1.1.1.4
   R R 2 3 Butanediol + NAD+ <-> R Acetoin + H+ + NADH  (cytosol)
   Genes: k141_161_14

9. Butyrate kinase, EC 2.7.2.7
   ATP + Butyrate (n-C4:0) <-> ADP + Butanoyl phosphate  (cytosol)

10. Phosphate butyryltransferase, EC 2.3.1.19
   Butanoyl-CoA + Phosphate <-> Butanoyl phosphate + CoA  (cytosol)
   Genes: k141_51_2 or k141_67_2

11. HCO3 equilibration reaction, EC 4.2.1.1
   CO2 + H2O <-> H+ + Bicarbonate  (cytosol)
   Genes: k141_59_4 or k141_60_1 (can also be spontaneous)